Reactions with no subsystem in Bacillus cereus VD166
Subsystem of AGORA2 Bacillus cereus VD166, a genome-scale metabolic model of Bacillus cereus VD166, version 2.01. It holds 30 reactions and 78 genes.

1. ATP synthase (four protons for one ATP) (ATPS4), EC 3.6.3.14
   ADP [cytosol] + 4 H+ [extracellular space] + phosphate [cytosol] => ATP [cytosol] + H2O [cytosol] + 3 H+ [cytosol]
   Genes: (WP_000847211.1 or IK9_RS22500) and (IK9_RS22540 or IK9_RS19300 or IK9_RS08130 or IK9_RS00685) and IK9_RS22515 and unknown gene and IK9_RS22510 and IK9_RS22505 and IK9_RS22520 and unknown genes

2. cytochrome oxidase bd (ubiquinol-8: 2 protons) (CYTBD), EC 1.10.3.14
   2 H+ [cytosol] + 0.5 O2 [cytosol] + Ubiquinol-8 [cytosol] => H2O [cytosol] + 2 H+ [extracellular space] + Ubiquinone-8 [cytosol]
   Genes: 1053240.3.2992.peg or 1053240.3.2993_17.peg or 1053240.3.4397_17.peg or 1053240.3.4398_19.peg or 1053240.3.84.peg or 1053240.3.85_17.peg

3. menaquinol oxidase (7:2 protons) (CYTB_B3), EC 1.10.3.12
   4 H+ [cytosol] + Menaquinol 7 [cytosol] + 0.5 O2 [cytosol] => H2O [cytosol] + 4 H+ [extracellular space] + Menaquinone 7 [cytosol]
   Genes: IK9_RS29585 and IK9_RS29580 and IK9_RS29590 and IK9_RS29595

4. Cytochrome-c reductase (menaquinol 7: 3 protons) (CYOR3), EC 1.10.2.2
   2 Ferricytochrome c [cytosol] + H+ [cytosol] + Menaquinol 7 [cytosol] <=> 2 Ferrocytochrome C [cytosol] + 3 H+ [extracellular space] + Menaquinone 7 [cytosol]
   Genes: IK9_RS16665 and IK9_RS16670 and IK9_RS16675

5. cytochrome-c oxidase (2 protons) (CYO1b), EC 1.9.3.1
   2 Ferrocytochrome C + 2 H+ + 0.5 O2 => 2 Ferricytochrome c + H2O  (cytosol)
   Genes: IK9_RS04820 or IK9_RS04835 or IK9_RS04825 or IK9_RS04830

6. cytochrome-c oxidase (H+/e- = 2) (CYOO3), EC 1.9.3.1
   2 Ferrocytochrome C [cytosol] + 6 H+ [cytosol] + 0.5 O2 [cytosol] => 2 Ferricytochrome c [cytosol] + H2O [cytosol] + 4 H+ [extracellular space]
   Genes: IK9_RS04835 and IK9_RS04830 and IK9_RS04825 and IK9_RS04820

7. FMNH2-dependent monooxygenase (FDMO), EC 1.14.14.5
   Reduced FMN + Isethionic acid + O2 => FMN + glycolaldehyde + H2O + H+ + Sulfite  (cytosol)
   Genes: IK9_RS10380 or WP_000422255.1

8. FMNH2-dependent monooxygenase (methanesulfonate) (FDMO2), EC 1.14.14.34, 1.14.14.5, 1.14.14.
   Reduced FMN + methanesulfonate + O2 => formaldehyde + FMN + H2O + H+ + Sulfite  (cytosol)
   Genes: WP_000422255.1 or IK9_RS10380

9. FMNH2-dependent monooxygenase (ethanesulfonate) (FDMO3)
   ethanesulfonate + Reduced FMN + O2 => Acetaldehyde + FMN + H2O + H+ + Sulfite  (cytosol)
   Genes: WP_000422255.1 or IK9_RS10380

10. FMNH2-dependent monooxygenase (butanesulfonate) (FDMO4), EC 1.14.14.5
   butanesulfonate + Reduced FMN + O2 => Butanal + FMN + H2O + H+ + Sulfite  (cytosol)
   Genes: IK9_RS10380 or WP_000422255.1

11. FMN-dependent monooxygenase (hexanesulfonate) (FDMO5)
   Reduced FMN + hexanesulfonate + O2 => FMN + H2O + H+ + hexanal + Sulfite  (cytosol)
   Genes: IK9_RS10380 or WP_000422255.1

12. FMNH2-dependent monooxygenase (sulfoacetate) (FDMO6)
   Reduced FMN + O2 + sulfoacetate => FMN + glyoxylate + H2O + H+ + Sulfite  (cytosol)
   Genes: WP_000422255.1 or IK9_RS10380

13. Fe2 NAD oxidoreductase (FE2DH)
   2 Fe2+ + H+ + NAD+ <=> 2 Fe3+ + NADH  (cytosol)
   Genes: IK9_RS14595 or IK9_RS21360

14. bio1
   0.0079397 10-Formyltetrahydrofolate + 0.0079397 2-Demethylmenaquinone 8 + 0.0079397 5-Methyltetrahydrofolate + 0.0079397 acyl carrier protein + 0.0018061 Peptidoglycan polymer (n subunits) + 0.0079397 Adenosylcobalamin + 0.0018061 Anteisoheptadecanoyllipoteichoic acid (n=24), linked, unsubstituted + 0.0018061 Anteisoheptadecanoyllipoteichoic acid (n=24), linked, N-acetyl-D-glucosamine + 0.0018061 Anteisoheptadecanoyllipoteichoic acid (n=24), linked, D-alanine substituted + 0.0018061 Anteisoheptadecanoyllipoteichoic acid (n=24), linked, glucose substituted + 0.26756 L-alanine + 0.0079397 S-Adenosyl-L-methionine + 0.1934 L-arginine + 0.14833 L-asparagine + 0.14833 L-aspartate + 41.2914 ATP + 0.0079397 calcium(2+) + 0.0079397 Chloride + 0.0085871 cardiolipin (tetraoctadecanoyl, n-C18:0) + 0.0085871 cardiolipin (14-methyl-hexadecanoyl, anteiso-C17) + 0.0085871 cardiolipin (15-methyl-hexadecanoyl, iso-C17) + 0.0079397 CoA + 0.0079397 Co2+ + 0.026124 CTP + 0.0079397 Cu2+ + 0.056954 L-cysteine + 0.01739 dATP + 0.0094877 dCTP + 0.0094877 dGTP + DNA replication + 0.01739 dTTP + 0.0079397 FAD + 0.0079397 Fe2+ + 0.0079397 Fe3+ + 0.261 L-glutamine + 0.261 L-glutamate + 0.40933 Glycine + 0.0018061 glycerol teichoic acid (n=45), linked, unsubstituted + 0.0018061 glycerol teichoic acid (n=45), linked, D-ala substituted + 0.0018061 glycerol teichoic acid (n=45), linked, glucose substituted + 0.0079397 Reduced glutathione + 0.042403 GTP + 41.257 H+ + 0.081948 L-histidine + 0.0018061 Isoheptadecanoyllipoteichoic acid (n=24), linked, unsubstituted + 0.0018061 Isoheptadecanoyllipoteichoic acid (n=24), linked, N-acetyl-D-glucosamine + 0.0018061 Isoheptadecanoyllipoteichoic acid (n=24), linked, D-alanine substituted + 0.0018061 Isoheptadecanoyllipoteichoic acid (n=24), linked, glucose substituted + 0.27043 L-isoleucine + 0.0079397 potassium + 0.34746 L-leucine + 0.3237 L-lysine + 0.1135 L-methionine + 0.0079397 magnesium + 0.0079397 Mn2+ + 0.0079397 Menaquinone 8 + 0.0079397 NAD+ + 0.0079397 NADP+ + 0.0085871 phosphatidylethanolamine (dioctadecanoyl, n-C18:0) + 0.0085871 Phosphatidylethanolamine (14-methyl-hexadecanoyl, anteiso-C17) + 0.0085871 Phosphatidylethanolamine (15-methyl-hexadecanoyl, iso-C17) + 0.0085871 Phosphatidylglycerol (dioctadecanoyl, n-C18:0) + 0.0085871 Phosphatidylglycerol (14-methyl-hexadecanoyl, anteiso-C17) + 0.0085871 Phosphatidylglycerol (15-methyl-hexadecanoyl, iso-C17) + 0.17619 L-phenylalanine + 0.0079397 Protoheme + 0.16103 L-proline + Protein biosynthesis + 0.0079397 Putrescine + 0.0079397 Pyridoxal 5-phosphate + 0.0079397 Ubiquinone-8 + 0.0079397 Riboflavin + RNA transcription + 0.21675 L-serine + 0.0079397 Siroheme + 0.0079397 sulfate + 0.0079397 Spermidine + 0.0018061 Stearoyllipoteichoic acid (n=24), linked, unsubstituted + 0.0018061 Stearoyllipoteichoic acid (n=24), linked, N-acetyl-D-glucosamine + 0.0018061 Stearoyllipoteichoic acid (n=24), linked, D-alanine substituted + 0.0018061 Stearoyllipoteichoic acid (n=24), linked, glucose substituted + 0.0018061 minor teichoic acid (acetylgalactosamine glucose phosphate, n=30) + 0.001806 teichuronic acid (GlcA + GalNac, 45 repeating unit) + 0.0079397 5,6,7,8-Tetrahydrofolate + 0.0079397 Thiamine diphosphate + 0.18684 L-threonine + 0.054496 L-tryptophan + 0.11104 L-tyrosine + 0.0018061 Undecaprenyl diphosphate + 0.001806 UDP-D-glucuronate + 0.028225 UTP + 0.30772 L-valine + 0.0079397 Zinc => 0.0072242 Peptidoglycan polymer (n-1 subunits) + 41.257 ADP + 0.0079397 apoprotein + Produced biomass + 0.0079397 Cobinamide + 0.0079397 5,6-Dimethylbenzimidazole + 45.354 H2O + 41.2491 phosphate + 0.1849 Diphosphate  (cytosol)

15. flavin reductase (NAD) (FLVRx), EC 1.5.1.36, 1.5.1.41
   H+ + NADH + Riboflavin => NAD+ + Reduced riboflavin  (cytosol)
   Genes: IK9_RS03580

16. frdo (FRDO), EC 1.18.1.2
   Reduced ferredoxin + NADP+ => Oxidized ferredoxin + H+ + NADPH  (cytosol)
   Genes: WP_000829784.1 or WP_001078299.1

17. hydrogenase (ubiquinone-8: 2 protons) (HYD1), EC 1.12.99.6
   Hydrogen [cytosol] + 2 H+ [cytosol] + Ubiquinone-8 [cytosol] => 2 H+ [extracellular space] + Ubiquinol-8 [cytosol]
   Genes: unknown genes and IK9_RS07900 and unknown genes and (WP_000381979.1 or IK9_RS22045 or IK9_RS14975 or IK9_RS00530 or WP_001286188.1 or WP_000448870.1)

18. NADH dehydrogenase (ubiquinone-8 ) (NADH5), EC 1.6.5.3
   H+ + NADH + Ubiquinone-8 => NAD+ + Ubiquinol-8  (cytosol)
   Genes: (WP_000682068.1 or WP_000215909.1 or IK9_RS20815 or WP_000856612.1 or WP_001048485.1 or WP_000087584.1 or WP_000952888.1 or IK9_RS20750 or IK9_RS18030 or WP_001110228.1 or IK9_RS21450 or WP_000043202.1) or IK9_RS09185

19. NADH dehydrogenase (ubiquinone-8 & 3.5 protons) (NADH6), EC 1.6.5.3
   4.5 H+ [cytosol] + NADH [cytosol] + Ubiquinone-8 [cytosol] => 3.5 H+ [extracellular space] + NAD+ [cytosol] + Ubiquinol-8 [cytosol]
   Genes: (WP_001176761.1 or IK9_RS14530) or (unknown gene and IK9_RS22425 and IK9_RS22445 and IK9_RS22465 and IK9_RS22480 and IK9_RS22440 and unknown gene and IK9_RS22430 and IK9_RS22450 and IK9_RS22475 and unknown gene and IK9_RS22460 and IK9_RS22455 and IK9_RS22435)

20. NADH dehydrogenase (demethylmenaquinone-8 & 2.8 protons) (NADH8), EC 1.6.5.3
   2-Demethylmenaquinone 8 [cytosol] + 3.8 H+ [cytosol] + NADH [cytosol] => 2-Demethylmenaquinol 8 [cytosol] + 2.8 H+ [extracellular space] + NAD+ [cytosol]
   Genes: WP_001176761.1 or IK9_RS14530

21. NADH dehydrogenase (demethylmenaquinone-8 & 0 protons) (NADH9), EC 1.6.5.3
   2-Demethylmenaquinone 8 + H+ + NADH => 2-Demethylmenaquinol 8 + NAD+  (cytosol)
   Genes: (WP_000043202.1 or IK9_RS21450 or WP_001110228.1 or IK9_RS18030 or WP_000952888.1 or IK9_RS20750 or WP_000087584.1 or WP_000856612.1 or WP_001048485.1 or IK9_RS20815 or WP_000215909.1 or WP_000682068.1) or IK9_RS09185

22. Nitrate reductase (Ubiquinol-8) (NO3R1), EC 1.7.99.4
   2 H+ [cytosol] + Nitrate [cytosol] + Ubiquinol-8 [cytosol] => H2O [cytosol] + 2 H+ [extracellular space] + Nitrite [cytosol] + Ubiquinone-8 [cytosol]
   Genes: 1053240.3.2806_3.peg or 1053240.3.2807_4.peg or 1053240.3.2808_2.peg or 1053240.3.2809_1.peg

23. nitrite Reductase (NADH) (NTRIR2x), EC 1.7.1.15
   5 H+ + 3 NADH + Nitrite => 2 H2O + 3 NAD+ + Ammonium  (cytosol)
   Genes: 1053240.3.2792_49.peg or 1053240.3.2793_52.peg

24. Nitrite reductase (NADP) (NTRIR2y), EC 1.7.1.4
   5 H+ + 3 NADPH + Nitrite => 2 H2O + 3 NADP+ + Ammonium  (cytosol)
   Genes: 1053240.3.2792_49.peg or 1053240.3.2793_52.peg

25. sn-glycerol 3-phosphate:quinone oxidoreductase (SNG3PQOR)
   Glycerol 3-phosphate + Chinone <=> Dihydroxyacetone phosphate + Hydroquinone  (cytosol)
   Genes: WP_000672831.1

26. Cytochrome oxidase, proton pump (Menaquinol) (CYOmq), EC 1.10.3.12
   4 H+ [cytosol] + Menaquinol 8 [cytosol] + 0.5 O2 [cytosol] => H2O [cytosol] + 4 H+ [extracellular space] + Menaquinone 8 [cytosol]
   Genes: 1053240.3.933_5.peg or 1053240.3.934_6.peg or 1053240.3.935_7.peg or 1053240.3.936_8.peg

27. NADH dehydrogenase (menaquinone-8 & 0 protons) (NADH10), EC 1.6.5.3
   H+ + Menaquinone 8 + NADH => Menaquinol 8 + NAD+  (cytosol)
   Genes: (IK9_RS20815 or WP_000215909.1 or WP_000682068.1 or WP_000856612.1 or WP_001048485.1 or WP_000087584.1 or WP_000952888.1 or IK9_RS20750 or WP_001110228.1 or IK9_RS18030 or WP_000043202.1 or IK9_RS21450) or IK9_RS09185

28. cytochrome oxidase bd (menaquinol-8: 2 protons) (CYTBD2), EC 1.10.3.12
   2 H+ [cytosol] + Menaquinol 8 [cytosol] + 0.5 O2 [cytosol] => H2O [cytosol] + 2 H+ [extracellular space] + Menaquinone 8 [cytosol]
   Genes: 1053240.3.2992.peg or 1053240.3.2993_17.peg or 1053240.3.4397_17.peg or 1053240.3.4398_19.peg or 1053240.3.84.peg or 1053240.3.85_17.peg

29. NADH dehydrogenase (menaquinone-8 & 2 protons) (NADH7), EC 1.6.5.3
   3 H+ [cytosol] + Menaquinone 8 [cytosol] + NADH [cytosol] => 2 H+ [extracellular space] + Menaquinol 8 [cytosol] + NAD+ [cytosol]
   Genes: WP_001176761.1 or IK9_RS14530

30. Nitrate reductase (Menaquinol-8) (NO3R2), EC 1.7.99.4
   2 H+ [cytosol] + Menaquinol 8 [cytosol] + Nitrate [cytosol] => H2O [cytosol] + 2 H+ [extracellular space] + Menaquinone 8 [cytosol] + Nitrite [cytosol]
   Genes: 1053240.3.2806_3.peg or 1053240.3.2807_4.peg or 1053240.3.2808_2.peg or 1053240.3.2809_1.peg

Genes: WP_000847211.1, IK9_RS22500, IK9_RS22540, IK9_RS19300, IK9_RS08130, IK9_RS00685, IK9_RS22515, IK9_RS22510, IK9_RS22505, IK9_RS22520, IK9_RS04820, IK9_RS04835, IK9_RS04825, IK9_RS04830, IK9_RS16665, IK9_RS16670, IK9_RS16675, 1053240.3.933_5.peg, 1053240.3.934_6.peg, 1053240.3.935_7.peg, 1053240.3.936_8.peg, 1053240.3.2992.peg, 1053240.3.2993_17.peg, 1053240.3.4397_17.peg, 1053240.3.4398_19.peg, 1053240.3.84.peg, 1053240.3.85_17.peg, IK9_RS29585, IK9_RS29580, IK9_RS29590, IK9_RS29595, IK9_RS10380, WP_000422255.1, IK9_RS14595, IK9_RS21360, IK9_RS03580, WP_000829784.1, WP_001078299.1, IK9_RS07900, WP_000381979.1, IK9_RS22045, IK9_RS14975, IK9_RS00530, WP_001286188.1, WP_000448870.1, IK9_RS20815, WP_000215909.1, WP_000682068.1, WP_000856612.1, WP_001048485.1, WP_000087584.1, WP_000952888.1, IK9_RS20750, WP_001110228.1, IK9_RS18030, WP_000043202.1, IK9_RS21450, IK9_RS09185, WP_001176761.1, IK9_RS14530, IK9_RS22425, IK9_RS22445, IK9_RS22465, IK9_RS22480, IK9_RS22440, IK9_RS22430, IK9_RS22450, IK9_RS22475, IK9_RS22460, IK9_RS22455, IK9_RS22435, 1053240.3.2806_3.peg, 1053240.3.2807_4.peg, 1053240.3.2808_2.peg, 1053240.3.2809_1.peg, 1053240.3.2792_49.peg, 1053240.3.2793_52.peg, WP_000672831.1